A KEGG organism pathway
Organism: Pseudodesulfovibrio thermohalotolerans (Prokaryotes > Bacteria > Thermodesulfobacteriota > Pseudodesulfovibrio)
Projected from a reference pathway through KEGG orthologs, so not all of it need apply to this organism.
Only part of this genome's gene assignments is listed here.

Reaction sequence 1
1. D-Fructose 6-phosphate => D-Glucosamine 6-phosphate. L-Glutamine + D-Fructose 6-phosphate <=> L-Glutamate + D-Glucosamine 6-phosphate (R00768, EC 2.6.1.16). Catalysed by glutamine---fructose-6-phosphate transaminase (isomerizing): LF599_03340, LF599_13090.
2. D-Glucosamine 6-phosphate => alpha-D-Glucosamine 1-phosphate. alpha-D-Glucosamine 1-phosphate <=> D-Glucosamine 6-phosphate (R02060, EC 5.4.2.10). Catalysed by phosphoglucosamine mutase: glmM (LF599_11570).
3. alpha-D-Glucosamine 1-phosphate => N-Acetyl-alpha-D-glucosamine 1-phosphate. Acetyl-CoA + alpha-D-Glucosamine 1-phosphate <=> CoA + N-Acetyl-alpha-D-glucosamine 1-phosphate (R05332, EC 2.3.1.157). Catalysed by bifunctional UDP-N-acetylglucosamine pyrophosphorylase / glucosamine-1-phosphate N-acetyltransferase: glmU (LF599_01850).
4. N-Acetyl-alpha-D-glucosamine 1-phosphate => UDP-N-acetyl-alpha-D-glucosamine. UTP + N-Acetyl-alpha-D-glucosamine 1-phosphate <=> Diphosphate + UDP-N-acetyl-alpha-D-glucosamine (R00416, EC 2.7.7.23). Catalysed by bifunctional UDP-N-acetylglucosamine pyrophosphorylase / glucosamine-1-phosphate N-acetyltransferase: glmU.
5. UDP-N-acetyl-alpha-D-glucosamine => UDP-N-acetyl-3-(1-carboxyvinyl)-D-glucosamine. Phosphoenolpyruvate + UDP-N-acetyl-alpha-D-glucosamine <=> UDP-N-acetyl-3-(1-carboxyvinyl)-D-glucosamine + Orthophosphate (R00660, EC 2.5.1.7). Catalysed by UDP-N-acetylglucosamine 1-carboxyvinyltransferase: murA (LF599_11955).
6. UDP-N-acetyl-3-(1-carboxyvinyl)-D-glucosamine => UDP-N-acetylmuramate. UDP-N-acetylmuramate + NAD+ <=> UDP-N-acetyl-3-(1-carboxyvinyl)-D-glucosamine + NADH + H+ (R03191, EC 1.3.1.98). Catalysed by UDP-N-acetylmuramate dehydrogenase: murB (LF599_15170). Alternatively: UDP-N-acetylmuramate + NADP+ <=> UDP-N-acetyl-3-(1-carboxyvinyl)-D-glucosamine + NADPH + H+ (R03192, EC 1.3.1.98). Catalysed by UDP-N-acetylmuramate dehydrogenase: murB.

Reaction sequence 2
1. Sedoheptulose 7-phosphate <=> D-glycero-beta-D-manno-Heptose 7-phosphate (R05645, EC 5.3.1.28). Catalysed by D-sedoheptulose 7-phosphate isomerase: LF599_05115.
2. D-glycero-beta-D-manno-Heptose 7-phosphate => D-glycero-beta-D-manno-Heptose 1,7-bisphosphate. ATP + D-glycero-beta-D-manno-Heptose 7-phosphate <=> ADP + D-glycero-beta-D-manno-Heptose 1,7-bisphosphate (R05646, EC 2.7.1.167). Catalysed by D-glycero-beta-D-manno-heptose-7-phosphate kinase: rfaE1 (LF599_00010).
3. D-glycero-beta-D-manno-Heptose 1,7-bisphosphate => D-glycero-beta-D-manno-Heptose 1-phosphate. D-glycero-beta-D-manno-Heptose 1,7-bisphosphate + H2O <=> D-glycero-beta-D-manno-Heptose 1-phosphate + Orthophosphate (R05647, EC 3.1.3.82). Catalysed by D-glycero-D-manno-heptose 1,7-bisphosphate phosphatase: gmhB (LF599_05635).
4. D-glycero-beta-D-manno-Heptose 1-phosphate => ADP-D-glycero-beta-D-manno-heptose. ATP + D-glycero-beta-D-manno-Heptose 1-phosphate <=> Diphosphate + ADP-D-glycero-beta-D-manno-heptose (R05644, EC 2.7.7.70). Catalysed by D-glycero-beta-D-manno-heptose 1-phosphate adenylyltransferase: rfaE2 (LF599_00955).
5. ADP-D-glycero-beta-D-manno-heptose <=> ADP-L-glycero-beta-D-manno-heptose (R05176, EC 5.1.3.20). Catalysed by ADP-L-glycero-D-manno-heptose 6-epimerase: rfaD (LF599_02310).

Reaction sequence 3
1. D-Ribulose 5-phosphate => D-Arabinose 5-phosphate. D-Arabinose 5-phosphate <=> D-Ribulose 5-phosphate (R01530, EC 5.3.1.13). Catalysed by arabinose-5-phosphate isomerase: LF599_11895.
2. D-Arabinose 5-phosphate => 3-Deoxy-D-manno-octulosonate 8-phosphate. 3-Deoxy-D-manno-octulosonate 8-phosphate + Orthophosphate <=> Phosphoenolpyruvate + D-Arabinose 5-phosphate + H2O (R03254, EC 2.5.1.55). Catalysed by 2-dehydro-3-deoxyphosphooctonate aldolase (KDO 8-P synthase): kdsA (LF599_09875).
3. 3-Deoxy-D-manno-octulosonate 8-phosphate => 3-Deoxy-D-manno-octulosonate. 3-Deoxy-D-manno-octulosonate 8-phosphate + H2O <=> 3-Deoxy-D-manno-octulosonate + Orthophosphate (R03350, EC 3.1.3.45). Catalysed by 3-deoxy-D-manno-octulosonate 8-phosphate phosphatase (KDO 8-P phosphatase): LF599_09870.
4. 3-Deoxy-D-manno-octulosonate => CMP-3-deoxy-D-manno-octulosonate. CTP + 3-Deoxy-D-manno-octulosonate <=> Diphosphate + CMP-3-deoxy-D-manno-octulosonate (R03351, EC 2.7.7.38). Catalysed by 3-deoxy-manno-octulosonate cytidylyltransferase (CMP-KDO synthetase): kdsB (LF599_05650).

Reaction sequence 4
1. D-Glucose 1-phosphate => dTDP-glucose. dTTP + D-Glucose 1-phosphate <=> Diphosphate + dTDP-glucose (R02328, EC 2.7.7.24). Catalysed by glucose-1-phosphate thymidylyltransferase: rfbA (LF599_10905).
2. dTDP-glucose => dTDP-4-oxo-6-deoxy-D-glucose. dTDP-glucose <=> dTDP-4-oxo-6-deoxy-D-glucose + H2O (R06513, EC 4.2.1.46). Catalysed by dTDP-glucose 4,6-dehydratase: rfbB (LF599_10710).
3. dTDP-4-oxo-6-deoxy-D-glucose <=> dTDP-4-dehydro-beta-L-rhamnose (R06514, EC 5.1.3.13). Catalysed by dTDP-4-dehydrorhamnose 3,5-epimerase: rfbC (LF599_06885).
4. dTDP-4-dehydro-beta-L-rhamnose => dTDP-L-rhamnose. dTDP-L-rhamnose + NADP+ <=> dTDP-4-dehydro-beta-L-rhamnose + NADPH + H+ (R02777, EC 1.1.1.133). Catalysed by dTDP-4-dehydrorhamnose reductase: rfbD (LF599_10715).

Reaction sequence 5
1. alpha-D-Glucose => alpha-D-Glucose 6-phosphate. ATP + alpha-D-Glucose <=> ADP + alpha-D-Glucose 6-phosphate (R01786, EC 2.7.1.2). Catalysed by glucokinase: LF599_10095.
2. alpha-D-Glucose 6-phosphate => D-Glucose 1-phosphate. D-Glucose 1-phosphate <=> alpha-D-Glucose 6-phosphate (R00959, EC 5.4.2.2). Catalysed by phosphomannomutase / phosphoglucomutase: LF599_13915.
3. D-Glucose 1-phosphate => UDP-glucose. UTP + D-Glucose 1-phosphate <=> Diphosphate + UDP-glucose (R00289, EC 2.7.7.9). Catalysed by UTP--glucose-1-phosphate uridylyltransferase: galU (LF599_11565).

Reaction sequence 6
1. D-Fructose 6-phosphate <=> D-Mannose 6-phosphate. D-Mannose 6-phosphate <=> D-Fructose 6-phosphate (R00772, EC 5.3.1.8). Catalysed by mannose-1-phosphate guanylyltransferase / mannose-6-phosphate isomerase: LF599_06890.
2. D-Mannose 6-phosphate <=> D-Mannose 1-phosphate (R01818, EC 5.4.2.8). Catalysed by phosphomannomutase / phosphoglucomutase: LF599_13915.
3. D-Mannose 1-phosphate => GDP-mannose. GTP + D-Mannose 1-phosphate <=> Diphosphate + GDP-mannose (R00885, EC 2.7.7.13). Catalysed by mannose-1-phosphate guanylyltransferase / mannose-6-phosphate isomerase: LF599_06890.

Reaction sequence 7
1. alpha-D-Galactose => alpha-D-Galactose 1-phosphate. ATP + alpha-D-Galactose <=> ADP + alpha-D-Galactose 1-phosphate (R01092, EC 2.7.1.6). Catalysed by galactokinase: LF599_03210.
2. alpha-D-Galactose 1-phosphate => UDP-alpha-D-galactose. UDP-glucose + alpha-D-Galactose 1-phosphate <=> D-Glucose 1-phosphate + UDP-alpha-D-galactose (R00955, EC 2.7.7.12). Catalysed by UDPglucose--hexose-1-phosphate uridylyltransferase: LF599_03205.

Reaction sequence 8
1. UDP-glucose => UDP-glucuronate. UDP-glucose + H2O + 2 NAD+ <=> UDP-glucuronate + 2 NADH + 2 H+ (R00286, EC 1.1.1.22). Catalysed by UDPglucose 6-dehydrogenase: LF599_08420.
2. UDP-glucuronate <=> UDP-D-galacturonate (R01385, EC 5.1.3.6). Catalysed by UDP-glucuronate 4-epimerase: LF599_00030.

Reaction sequence 9 (genes listed for only part of it)
1. Sedoheptulose 7-phosphate <=> D-glycero-alpha-D-manno-Heptose 7-phosphate (R09769, EC 5.3.1.28). Catalysed by D-sedoheptulose 7-phosphate isomerase: LF599_05115.
2. D-glycero-alpha-D-manno-Heptose 7-phosphate => D-glycero-alpha-D-manno-Heptose 1,7-bisphosphate. Reaction R09770.
3. D-glycero-alpha-D-manno-Heptose 1,7-bisphosphate => D-glycero-alpha-D-manno-Heptose 1-phosphate. D-glycero-alpha-D-manno-Heptose 1,7-bisphosphate + H2O <=> D-glycero-alpha-D-manno-Heptose 1-phosphate + Orthophosphate (R09771, EC 3.1.3.83). Catalysed by D-glycero-D-manno-heptose 1,7-bisphosphate phosphatase: gmhB.
4. D-glycero-alpha-D-manno-Heptose 1-phosphate => GDP-D-glycero-alpha-D-manno-heptose. Reaction R09772.

Reaction sequence 10 (genes listed for only part of it)
1. UDP-N-acetyl-alpha-D-glucosamine => UDP-N-acetyl-2-amino-2-deoxy-D-glucuronate. UDP-N-acetyl-alpha-D-glucosamine + 2 NAD+ + H2O <=> UDP-N-acetyl-2-amino-2-deoxy-D-glucuronate + 2 NADH + 2 H+ (R00421, EC 1.1.1.136). Catalysed by UDP-N-acetyl-D-glucosamine/UDP-N-acetyl-D-galactosamine dehydrogenase: LF599_02205.
2. UDP-N-acetyl-2-amino-2-deoxy-D-glucuronate <=> UDP-N-acetyl-D-galactosaminuronic acid. Reaction R08706.
3. From the substrate of step 1: UDP-N-acetyl-alpha-D-glucosamine <=> UDP-N-acetyl-D-galactosamine. Reaction R00418.
4. UDP-N-acetyl-D-galactosamine => UDP-N-acetyl-D-galactosaminuronic acid. UDP-N-acetyl-D-galactosamine + 2 NAD+ + H2O <=> UDP-N-acetyl-D-galactosaminuronic acid + 2 NADH + 2 H+ (R06894, EC 1.1.1.-). Catalysed by UDP-N-acetyl-D-glucosamine/UDP-N-acetyl-D-galactosamine dehydrogenase: LF599_02205.

Reaction sequence 11 (genes listed for only part of it)
1. UDP-N,N'-diacetylbacillosamine => 2,4-Diacetamido-2,4,6-trideoxy-D-mannopyranose. Reaction R10187.
2. 2,4-Diacetamido-2,4,6-trideoxy-D-mannopyranose => N,N'-Diacetyllegionaminate. 2,4-Diacetamido-2,4,6-trideoxy-D-mannopyranose + Phosphoenolpyruvate + H2O <=> N,N'-Diacetyllegionaminate + Orthophosphate (R10304, EC 2.5.1.101). Catalysed by N,N'-diacetyllegionaminate synthase: LF599_11100.
3. N,N'-Diacetyllegionaminate => CMP-N,N'-diacetyllegionaminate. CTP + N,N'-Diacetyllegionaminate <=> CMP-N,N'-diacetyllegionaminate + Diphosphate (R10182, EC 2.7.7.82). Catalysed by CMP-N,N'-diacetyllegionaminic acid synthase: LF599_11105.

Further reactions
UDP-N-acetyl-alpha-D-glucosamine => UDP-2-acetamido-2,6-dideoxy-beta-L-arabino-hexos-4-ulose. UDP-N-acetyl-alpha-D-glucosamine <=> UDP-2-acetamido-2,6-dideoxy-beta-L-arabino-hexos-4-ulose + H2O (R09697, EC 4.2.1.115). Catalysed by UDP-N-acetylglucosamine 4,6-dehydratase: pseB (LF599_11115).
5-N-Acetyl-7-N-(D-alanyl)-legionaminic acid => CMP-5-N-acetyl-7-N-(D-alanyl)-legionaminic acid. 5-N-Acetyl-7-N-(D-alanyl)-legionaminic acid + CTP <=> CMP-5-N-acetyl-7-N-(D-alanyl)-legionaminic acid + Diphosphate (R12562, EC 2.7.7.-). Catalysed by 5-N-acetyl-7-N-(D-alanyl)-legionaminic acid cytidylyltransferase: LF599_00840.
N-Acetyl-D-mannosamine 6-phosphate => N-Acetylneuraminate 9-phosphate. N-Acetylneuraminate 9-phosphate + Orthophosphate <=> N-Acetyl-D-mannosamine 6-phosphate + Phosphoenolpyruvate + H2O (R04435, EC 2.5.1.56, 2.5.1.57). Catalysed by sialic acid synthase: LF599_15630.
2,4-Bis(acetamido)-2,4,6-trideoxy-beta-L-altropyranose => Pseudaminic acid. 2,4-Bis(acetamido)-2,4,6-trideoxy-beta-L-altropyranose + Phosphoenolpyruvate + H2O <=> Pseudaminic acid + Orthophosphate (R09841, EC 2.5.1.97). Catalysed by pseudaminic acid synthase: pseI (LF599_11085).
UDP-2-acetamido-2-deoxy-alpha-D-ribo-hex-3-uluronate => UDP-2-acetamido-3-amino-2,3-dideoxy-alpha-D-glucuronate. UDP-2-acetamido-2-deoxy-alpha-D-ribo-hex-3-uluronate + L-Glutamate <=> UDP-2-acetamido-3-amino-2,3-dideoxy-alpha-D-glucuronate + 2-Oxoglutarate (R10141, EC 2.6.1.98). Catalysed by UDP-2-acetamido-2-deoxy-ribo-hexuluronate aminotransferase: LF599_15685.
D-Mannose 6-phosphate => 3-Deoxy-D-glycero-D-galacto-non-2-ulopyranosonate 9-phosphate. Phosphoenolpyruvate + D-Mannose 6-phosphate + H2O <=> 3-Deoxy-D-glycero-D-galacto-non-2-ulopyranosonate 9-phosphate + Orthophosphate (R11439, EC 2.5.1.132). Catalysed by sialic acid synthase: LF599_15630.
UDP-glucuronate => UDP-D-xylose. UDP-glucuronate <=> UDP-D-xylose + CO2 (R01384, EC 4.1.1.35). Catalysed by UDP-glucuronate decarboxylase: LF599_11440.
UDP-glucose <=> UDP-alpha-D-galactose (R00291, EC 5.1.3.2). Catalysed by UDP-glucose 4-epimerase: galE (LF599_12990).
alpha-D-Glucose 6-phosphate <=> D-Fructose 6-phosphate (R13199, EC 5.3.1.9). Catalysed by glucose-6-phosphate isomerase: LF599_16115.
D-Fructose => D-Fructose 6-phosphate. ATP + D-Fructose <=> ADP + D-Fructose 6-phosphate (R00760, EC 2.7.1.4). Catalysed by fructokinase: LF599_18130.

This pathway is Biosynthesis of nucleotide sugars - Pseudodesulfovibrio thermohalotolerans.
KEGG pathway pthe01250
Class: Pathway map

Modules complete in this genome
CMP-KDO biosynthesis, ribulose-5P => CMP-KDO (M00063)
ADP-LDmanHep biosynthesis, sedoheptulose-7P => ADP-LDmanHep (M00064)
UDP-Glc biosynthesis, Glc => UDP-Glc (M00549)
UDP-Gal biosynthesis, Gal => UDP-Gal (M00554)
dTDP-L-Rha biosynthesis, Glc-1P => dTDP-L-Rha (M00793)
UDP-GlcNAc biosynthesis, prokaryotes, Fru-6P => UDP-GlcNAc (M00909)
UDP-MurNAc biosynthesis, Fru-6P => UDP-MurNAc (M00995)
UDP-GlcA/GalA biosynthesis, UDP-Glc => UDP-GlcA => UDP-GalA (M00999)
UDP-Galf biosynthesis, UDP-Glc => UDP-Galf (M01004)
GDP-Man biosynthesis, Fru-6P => GDP-Man (M01000)
